Cardiolipin Biosynthesis CL(10:0/16:1(11Z)/18:0/26:0) (PW005377)

Organism: Saccharomyces cerevisiae S288C
Source: YMDB

Proteins:
Probable 1-acyl-sn-glycerol-3-phosphate acyltransferase (SLC1, YDL052C, P33333); Glycerol-3-phosphate O-acyltransferase 1 (GPT1, YBL011W, P32784); Glycerol-3-phosphate O-acyltransferase 2 (GPT2, YKR067W, P36148); Lysophospholipid acyltransferase (ALE1, YOR175C, Q08548); CDP-diacylglycerol--glycerol-3-phosphate 3-phosphatidyltransferase (PGS1, YCL004W, P25578); Phosphatidate cytidylyltransferase (CDS1, YBR029C, P38221); Cardiolipin synthase (CRD1, YDL142C, Q07560); Lipase 5 (TGL5, YOR081C, Q12043); Lipase 4 (TGL4, YKR089C, P36165); Phosphatidylglycerophosphatase GEP4, mitochondrial (GEP4, YHR100C, P38812); Taz1p (N1NWI7); Cld1p (N1P9W4); Mitochondrial distribution and morphology protein 35 (MDM35, YKL053C-A, O60200); Mitochondrial distribution and morphology protein 10 (MDM10, YAL010C, P18409); Maintenance of mitochondrial morphology protein 1 (MMM1, YLL006W, P41800); Mitochondrial distribution and morphology protein 34 (MDM34, YGL219C, P53083); Phosphatidate cytidylyltransferase, mitochondrial (TAM41, YGR046W, P53230); Protein UPS1, mitochondrial (UPS1, YLR193C, Q05776); Lysophosphatidic acid:oleoyl-CoA acyltransferase 1 (LOA1, YPR139C, Q06508); Mitochondrial distribution and morphology protein 12 (MDM12, YOL009C, Q92328)

Metabolites:
Coenzyme A; Glycerol 3-phosphate; Pyrophosphate; LPA(16:0/0:0); Cytidine triphosphate; Palmityl-CoA; Dihydroxyacetone phosphate; Cytidine monophosphate; NADPH; NADP; hexadec-2-enoyl-CoA; palmitoyl-CoA; hydron; water; phosphate; PA(16:0/16:1(9Z)); CL(10:0/16:1(11Z)/18:0/26:0); 1-MLCL(0:0/16:0/16:0/16:0); 2-MLCL(16:0/16:0/16:0/0:0); CDP-DG(10:0/16:1(11Z)); CDP-DG(18:0/26:0); PA(10:0/16:1(11Z)); PGP(16:0/16:0); PG(16:0/16:0); Glycerone phosphate

Reactions of these enzymes among the pathway's metabolites:
1. PA(10:0/16:1(11Z)) + Hydrogen Ion + Cytidine triphosphate => Pyrophosphate + CDP-DG(10:0/16:1(11Z)); enzyme: Phosphatidate cytidylyltransferase (CDS1), Phosphatidate cytidylyltransferase, mitochondrial (TAM41)
2. CDP-DG(10:0/16:1(11Z)) + Glycerol 3-phosphate => PGP(16:0/16:0) + Hydrogen Ion + Cytidine monophosphate; enzyme: CDP-diacylglycerol--glycerol-3-phosphate 3-phosphatidyltransferase (PGS1)
3. PGP(16:0/16:0) + water => phosphate + PG(16:0/16:0); enzyme: Phosphatidylglycerophosphatase GEP4, mitochondrial (GEP4)
4. PG(16:0/16:0) + CDP-DG(18:0/26:0) => Cytidine monophosphate + Hydrogen Ion + CL(10:0/16:1(11Z)/18:0/26:0); enzyme: Cardiolipin synthase (CRD1)
5. CL(10:0/16:1(11Z)/18:0/26:0) => 1-MLCL(0:0/16:0/16:0/16:0); enzyme: Cld1p (N1P9W4)
6. 2-MLCL(16:0/16:0/16:0/0:0) => CL(10:0/16:1(11Z)/18:0/26:0); enzyme: Taz1p (N1NWI7)